De Novo Triacylglycerol Biosynthesis TG(20:0/a-17:0/i-13:0) (SMP0105613, PW106654)

Organism: Rattus norvegicus
Category: Metabolic

Summary
A triglyceride (TG, triacylglycerol, TAG, or triacylglyceride) is an ester derived from glycerol and three fatty acids. Triglycerides are the main constituents of body fat in humans and other animals, as well as vegetable fat. They are also present in the blood to enable the bidirectional transference of adipose fat and blood glucose from the liver, and are a major component of human skin oils (Wikipedia). De novo biosynthesis of triglycerides is also known as the phosphatidic acid pathway, and it is mainly associated with the liver and adipose tissue. All membrane-localized enzymes are coloured dark green in the image. First, dihydroxyacetone phosphate (or glycerone phosphate) from glycolysis is used by the cytosolic enzyme glycerol-3-phosphate dehydrogenase [NAD(+)] to synthesize sn-glycerol 3-phosphate. Second, the mitochondrial outer membrane enzyme glycerol-3-phosphate acyltransferase esterifies an acyl-group to the sn-1 position of sn-glycerol 3-phosphate to form 1-acyl-sn-glycerol 3-phosphate (lysophosphatidic acid or LPA). The next three steps are localized to the endoplasmic reticulum membrane. The enzyme 1-acyl-sn-glycerol-3-phosphate acyltransferase converts LPA into phosphatidic acid (1,2-diacyl-sn-glycerol 3-phosphate) by esterifying an acyl-group to the sn-2 position of the glycerol backbone. Next, magnesium-dependent phosphatidate phosphatase catalyzes the conversion of phosphatidic acid into diacylglycerol. Last, the enzyme diacylglycerol O-acyltransferase synthesizes triacylglycerol from diacylglycerol and a fatty acyl-CoA.

Reactions and transport
1. NADH + Dihydroxyacetone phosphate + Hydrogen Ion => NAD + Glycerol 3-phosphate; catalyst: Glycerol-3-phosphate dehydrogenase [NAD(+)], cytoplasmic (Gpd1l)
2. Eicosanoyl-CoA + Glycerol 3-phosphate => Coenzyme A + LPA(20:0/0:0); catalyst: Glycerol-3-phosphate acyltransferase 2, mitochondrial (Gpat2)
3. Transport: LPA(20:0/0:0) [Mitochondrial Outer Membrane] => LPA(20:0/0:0) [Endoplasmic Reticulum Membrane]
4. Anteisoheptadecanoyl-CoA + LPA(20:0/0:0) => Coenzyme A + PA(20:0/a-17:0); catalyst: 1-acylglycerol-3-phosphate O-acyltransferase 1
5. Water + PA(20:0/a-17:0) => DG(20:0/a-17:0/0:0) + Phosphate; catalyst: Lipin 2
6. Isotridecanoyl-CoA + DG(20:0/a-17:0/0:0) => Coenzyme A + TG(20:0/a-17:0/i-13:0); catalyst: Diacylglycerol O-acyltransferase (Dgat1)

Linked pathways
Glycolysis via Dihydroxyacetone phosphate

Proteins
Glycerol-3-phosphate dehydrogenase [NAD(+)] (Gpd1l, D3ZAP9); Glycerol-3-phosphate acyltransferase 2, mitochondrial (Gpat2, D3ZI76); 1-acylglycerol-3-phosphate O-acyltransferase 1; Lipin 2; Diacylglycerol O-acyltransferase 1 (Dgat1, Q9ERM3)

Metabolites
Anteisoheptadecanoyl-CoA; Coenzyme A; DG(20:0/a-17:0/0:0); Dihydroxyacetone phosphate; Eicosanoyl-CoA; Glycerol 3-phosphate; Hydrogen Ion; Isotridecanoyl-CoA; LPA(20:0/0:0); NAD; NADH; PA(20:0/a-17:0); Phosphate; TG(20:0/a-17:0/i-13:0); Water